Cardiolipin Biosynthesis CL(16:1(9Z)/18:0/16:1(9Z)/20:4(5Z,8Z,11Z,14Z)) (SMP0093078, PW094099)

Organism: Rattus norvegicus
Category: Metabolic

Description:
Cardiolipin (CL) is an important component of the inner mitochondrial membrane where it constitutes about 20% of the total lipid composition. It is essential for the optimal function of numerous enzymes that are involved in mitochondrial energy metabolism (Wikipedia). Cardiolipin biosynthesis occurs mainly in the mitochondria, but there also exists an alternative synthesis route for CDP-diacylglycerol that takes place in the endoplasmic reticulum. This second route may supplement this pathway. All membrane-localized enzymes are coloured dark green in the image. First, dihydroxyacetone phosphate (or glycerone phosphate) from glycolysis is used by the cytosolic enzyme glycerol-3-phosphate dehydrogenase [NAD(+)] to synthesize sn-glycerol 3-phosphate. Second, the mitochondrial outer membrane enzyme glycerol-3-phosphate acyltransferase esterifies an acyl-group to the sn-1 position of sn-glycerol 3-phosphate to form 1-acyl-sn-glycerol 3-phosphate (lysophosphatidic acid or LPA). Third, the enzyme 1-acyl-sn-glycerol-3-phosphate acyltransferase converts LPA into phosphatidic acid (PA or 1,2-diacyl-sn-glycerol 3-phosphate) by esterifying an acyl-group to the sn-2 position of the glycerol backbone. PA is then transferred to the inner mitochondrial membrane to continue cardiolipin synthesis. Fourth, magnesium-dependent phosphatidate cytidylyltransferase catalyzes the conversion of PA into CDP-diacylglycerol. Fifth, CDP-diacylglycerol--glycerol-3-phosphate 3-phosphatidyltransferase synthesizes phosphatidylglycerophosphate (PGP). Sixth, phosphatidylglycerophosphatase and protein-tyrosine phosphatase dephosphorylates PGP to form phosphatidylglycerol (PG). Last, cardiolipin synthase catalyzes the synthesis of cardiolipin by transferring a phosphatidyl group from a second CDP-diacylglycerol to PG. It requires a divalent metal cation cofactor.

Reactions and transport:
1. NADH + Dihydroxyacetone phosphate + Hydrogen Ion => NAD + Glycerol 3-phosphate; catalyst: Glycerol-3-phosphate dehydrogenase [NAD(+)], cytoplasmic (Gpd1l)
2. Palmitoleyl-CoA + Glycerol 3-phosphate => Coenzyme A + LPA(16:1(9Z)/0:0); catalyst: Glycerol-3-phosphate acyltransferase 2, mitochondrial (Gpat2)
3. Stearoyl-CoA + LPA(16:1(9Z)/0:0) => Coenzyme A + PA(16:1(9Z)/18:0); catalyst: 1-acylglycerol-3-phosphate O-acyltransferase 1
4. Transport: PA(16:1(9Z)/18:0) [Mitochondrial Outer Membrane] => PA(16:1(9Z)/18:0) [Mitochondrial Inner Membrane]
5. PA(16:1(9Z)/18:0) + Cytidine triphosphate => Pyrophosphate + CDP-DG(16:1(9Z)/18:0); catalyst: Phosphatidate cytidylyltransferase (Cds2); EC 2.7.7.41
6. CDP-DG(16:1(9Z)/18:0) + Glycerol 3-phosphate => PGP(16:1(9Z)/18:0) + Cytidine monophosphate; catalyst: CDP-diacylglycerol--glycerol-3-phosphate 3-phosphatidyltransferase (Pgs1); EC 2.7.8.5
7. PGP(16:1(9Z)/18:0) + Water => PG(16:1(9Z)/18:0) + Phosphate; catalyst: Phosphatidylglycerophosphatase and protein-tyrosine phosphatase 1 (Ptpmt1)
8. PG(16:1(9Z)/18:0) + CDP-DG(16:1(9Z)/20:4(5Z,8Z,11Z,14Z)) => Cytidine monophosphate + CL(16:1(9Z)/18:0/16:1(9Z)/20:4(5Z,8Z,11Z,14Z)); catalyst: Cardiolipin synthase (CMP-forming) (Crls1)

Linked pathways:
Glycolysis via Dihydroxyacetone phosphate

Proteins:
Phosphatidate cytidylyltransferase (Cds2, G3V8W2); Phosphatidylglycerophosphatase and protein-tyrosine phosphatase 1 (Ptpmt1, G3V7B6); CDP-diacylglycerol--glycerol-3-phosphate 3-phosphatidyltransferase (Pgs1, D4A5W8); Cardiolipin synthase (CMP-forming) (Crls1, Q5U2V5); Glycerol-3-phosphate dehydrogenase [NAD(+)] (Gpd1l, D3ZAP9); Glycerol-3-phosphate acyltransferase 2, mitochondrial (Gpat2, D3ZI76); 1-acylglycerol-3-phosphate O-acyltransferase 1

Metabolites:
CDP-DG(16:1(9Z)/18:0); CDP-DG(16:1(9Z)/20:4(5Z,8Z,11Z,14Z)); CL(16:1(9Z)/18:0/16:1(9Z)/20:4(5Z,8Z,11Z,14Z)); Coenzyme A; Cytidine monophosphate; Cytidine triphosphate; Dihydroxyacetone phosphate; Glycerol 3-phosphate; Hydrogen Ion; LPA(16:1(9Z)/0:0); NAD; NADH; PA(16:1(9Z)/18:0); PG(16:1(9Z)/18:0); PGP(16:1(9Z)/18:0); Palmitoleyl-CoA; Phosphate; Pyrophosphate; Stearoyl-CoA; Water